Path2Models BMID000000140539: Dioxin degradation
Organism: Weissella koreensis (strain KACC 15510)
2 reactions and 3 genes.
The model assigns no subsystems; reactions are grouped by the KEGG pathway of their KEGG reaction, so a group may be only a fragment of its pathway. Arrows are two-way because the pipeline did not curate directions.

1. acetaldehyde:NAD+ oxidoreductase (CoA-acetylating), EC 1.2.1.10
   H(+) + NADH(2-) + acetyl-CoA(4-) <-> CoA + acetaldehyde + NAD(+)  (intracellular)
   Genes: adhE [WKK_04280] or MetaCyc_GH3T_886_MONOMER

2. R03966, EC 5.3.2.-, 5.3.2.6
   (3E)-2-oxohex-3-enedioate <-> (3E)-2-oxohex-3-enedioate  (intracellular)
   Genes: WKK_RS00730 [WKK_00765]

Genes: WKK_RS00730, adhE, MetaCyc_GH3T_886_MONOMER